Transport, mitochondrion to mitochondrial membrane in Yarrowia lipolytica CLIB122
Subsystem of blankName (SysBioChalmers/Yarrowia_Multifactor), a genome-scale metabolic model of Yarrowia lipolytica CLIB122. It holds 12 reactions.

reaction | equation | compartment | EC | gene rule | PMID
3959: CMP transport, mitochondrion-mitochondrial membrane | CMP [mitochondrion] → CMP [mitochondrial membrane] | several | - | - | -
3959_REV: CMP transport, mitochondrion-mitochondrial membrane (reversible) | CMP [mitochondrial membrane] → CMP [mitochondrion] | several | - | - | -
3961: phosphate transport, mitochondrion-mitochondrial membrane | phosphate [mitochondrion] → phosphate [mitochondrial membrane] | several | - | - | -
3961_REV: phosphate transport, mitochondrion-mitochondrial membrane (reversible) | phosphate [mitochondrial membrane] → phosphate [mitochondrion] | several | - | - | -
3962: diphosphate transport, mitochondrion-mitochondrial membrane | diphosphate [mitochondrion] → diphosphate [mitochondrial membrane] | several | - | - | -
3962_REV: diphosphate transport, mitochondrion-mitochondrial membrane (reversible) | diphosphate [mitochondrial membrane] → diphosphate [mitochondrion] | several | - | - | -
3957: H+ transport, mitochondrion-mitochondrial membrane | H+_p+1 [mitochondrion] → H+_p+1 [mitochondrial membrane] | several | - | - | -
3957_REV: H+ transport, mitochondrion-mitochondrial membrane (reversible) | H+_p+1 [mitochondrial membrane] → H+_p+1 [mitochondrion] | several | - | - | -
3958: glycerol 3-phosphate transport, mitochondrion-mitochondrial membrane | glycerol 3-phosphate [mitochondrion] → glycerol 3-phosphate [mitochondrial membrane] | several | - | - | -
3958_REV: glycerol 3-phosphate transport, mitochondrion-mitochondrial membrane (reversible) | glycerol 3-phosphate [mitochondrial membrane] → glycerol 3-phosphate [mitochondrion] | several | - | - | -
3960: CTP transport, mitochondrion-mitochondrial membrane | CTP [mitochondrion] → CTP [mitochondrial membrane] | several | - | - | -
3960_REV: CTP transport, mitochondrion-mitochondrial membrane (reversible) | CTP [mitochondrial membrane] → CTP [mitochondrion] | several | - | - | -